B_producta (DriesClose/Validation-PaRMMoSaHN): zymosterol biosynthesis
Organism: an organism or community that the file does not name
4 reactions and 1 gene.

1. 3beta-hydroxy-4beta-methyl-5alpha-cholest-7-ene-4alpha-carboxylate:NAD+ 3-oxidoreductase (decarboxylating), EC 1.1.1.170
   NAD + 3beta-Hydroxy-4beta-methyl-5alpha-cholest-7-ene-4alpha-carboxylate → CO2 + NADH + 4alpha-Methyl-5alpha-cholest-7-en-3-one  (cytosol)
   Genes: OCPOBL_06040
   KEGG R04483; MetaNetX MNXR108916

2. 3beta-hydroxy-4beta-methyl-5alpha-cholest-7-ene-4alpha-carboxylate:NADP+ 3-oxidoreductase (decarboxylating), EC 1.1.1.170
   NADP + 3beta-Hydroxy-4beta-methyl-5alpha-cholest-7-ene-4alpha-carboxylate → CO2 + NADPH + 4alpha-Methyl-5alpha-cholest-7-en-3-one  (cytosol)
   Genes: OCPOBL_06040
   KEGG R07149; MetaNetX MNXR110848

3. rxn06655, EC 1.1.1.170
   3 H+ + 3 O2 + 3 NADPH + Methostenol → 4 H2O + CO2 + 3 NADP + Lathosterol  (cytosol)
   Genes: OCPOBL_06040
   KEGG R04328; MetaNetX MNXR108813

4. rxn07325, EC 1.1.1.170
   NADP + 4alpha-Methylzymosterol-4-carboxylate → CO2 + NADPH + 3-Keto-4-methylzymosterol  (cytosol)
   Genes: OCPOBL_06040
   KEGG R07494; MetaNetX MNXR111122